One subsystem of Database (ssbio/AraRoot), a genome-scale metabolic model of Arabidopsis thaliana: 3 reactions and 2 genes.
The model file names no subsystems; reactions are grouped by the subsystem or pathway that their identifiers have in BiGG, VMH, KEGG or MetaCyc, so a group may be only a fragment of its pathway.

1. Sphinganine-1-phosphate pamlmitaldehyde-lyase
   Sphinganine 1-phosphate => Hexadecanal + Ethanolamine phosphate  (cytosol)
   Genes: DPL1

2. Digalactosylceramide galactohydrolase
   Digalactosylceramide + H2O => Galactosylceramide + D-Galactose  (cytosol)
   Genes: AT3G56310

3. sphingosine-1-phosphate palmitaldehyde-lyase
   Sphingosine 1-phosphate => Hexadecenal + Ethanolamine phosphate  (cytosol)
   Genes: DPL1

Genes: DPL1, AT3G56310

Subsystem: Sphingolipid metabolism